One subsystem of 262727.7 (emmamglass/PATHGENN), a genome-scale metabolic model of Haemophilus influenzae R2846: 3 reactions and 4 genes.
The model file names no subsystems; reactions are grouped by the subsystem or pathway that their identifiers have in BiGG, VMH, KEGG or MetaCyc, so a group may be only a fragment of its pathway.
Gene identifiers with a prefix, such as lagg:B0E33_10030, appear to be sequence matches in KEGG and can belong to other species.

- Benzamide + H2O => Benzoate + NH3 in the cytosol. Acylamide aminohydrolase (EC 3.5.1.4), encoded by lagg:B0E33_10030.
- Vanillin + H2O + NAD <=> Vanillate + NADH + 2 H+ in the cytosol. vanillin:NAD oxidoreductase (EC 1.2.1.67), encoded by pstg:E8M01_18255 or phr:C6569_00880.
- 4-Nitrophenyl phosphate + H2O <=> PNP + Phosphate in the cytosol. 4-Nitrophenylphosphatase (EC 3.1.3.1, 3.1.3.2, 3.1.3.41), encoded by hbo:Hbor_33150.

Genes: lagg:B0E33_10030, pstg:E8M01_18255, phr:C6569_00880, hbo:Hbor_33150

Subsystem: Aminobenzoate degradation